Pathway: DNA replication - Campylobacter jejuni subsp. jejuni 81116
KEGG pathway cju03030
Organism: Campylobacter jejuni subsp. jejuni 81116 (Prokaryotes > Bacteria > Campylobacterota > Campylobacter)
Derived from the reference map by orthology, which does not show that the pathway is active here.
Class: Genetic Information Processing > Replication and repair

Genes:
* dnaQ (C8J_0425): exonuclease, possibly dna polymerase III epsilon subunit [K02342; EC 2.7.7.7]
* dnaE (C8J_0685): DNA polymerase III, alpha chain [K02337; EC 2.7.7.7]
* dnaX (C8J_1103): DNA polymerase III, gamma/tau subunits [K02343; EC 2.7.7.7]
* C8J_0546: DNA polymerase III, delta prime subunit-like protein [K02341; EC 2.7.7.7]
* C8J_0589: putative DNA polymerase III, delta subunit [K02340; EC 2.7.7.7]
* dnaN (C8J_0002): DNA polymerase III, beta subunit [K02338; EC 2.7.7.7]
* dnaB (C8J_0523): replicative DNA helicase [K02314; EC 5.6.2.3]
* dnaG (C8J_1540): DNA primase [K02316; EC 2.7.7.101]
* ssb (C8J_1012): single-strand DNA binding protein [K03111]
* rnhA (C8J_1538): ribonuclease HI [K03469; EC 3.1.26.4]
* rnhB (C8J_0009): ribonuclease HII [K03470; EC 3.1.26.4]
* ligA (C8J_0548): DNA ligase [K01972; EC 6.5.1.2]
